Tryptophan metabolism in Thiocystis violascens (strain ATCC 17096 / DSM 198 / 6111)
Subsystem of Path2Models BMID000000142842, a genome-scale metabolic model of Thiocystis violascens (strain ATCC 17096 / DSM 198 / 6111). It holds 3 reactions and 4 genes.
The model assigns no subsystems; reactions are grouped by the KEGG pathway of their KEGG reaction, so a group may be only a fragment of its pathway. Arrows are two-way because the pipeline did not curate directions.

1. Acetyl-CoA:acetyl-CoA C-acetyltransferase (MNXR341_i), EC 2.3.1.16, 2.3.1.9
   CoA + acetoacetyl-CoA(4-) <-> 2 acetyl-CoA(4-)  (intracellular)
   Genes: Thivi_3439

2. 2-oxoadipate dehydrogenase complex (MNXR103_i), EC 1.2.1.52, 1.2.4.2, 1.8.1.4, 2.3.1.61
   CoA + 2-oxoadipate(2-) + NAD(+) <-> NADH(2-) + CO(2) + glutaryl-CoA(5-)  (intracellular)
   Genes: Thivi_3855

3. R02670 (MNXR46091_i), EC 1.11.1.21, 1.11.1.6
   2 H(+) + 2 hydrogen peroxide + 2 superoxide + Cinnavalininate <-> 2 3-hydroxyanthranilate + 4 dioxygen  (intracellular)
   Genes: Thivi_1729 or Thivi_4494

Genes: Thivi_3439, Thivi_3855, Thivi_1729, Thivi_4494